Mycoplasmoidaceae_MAG_05__testmultiplegenomes_RAST_fbamodel_SEED_model (TheMEMOLab/SalmonMicrobialGenomeAtlas_SMGA): Ubiquinone and other terpenoid-quinone biosynthesis
Organism: an organism or community that the file does not name
9 reactions.
The model file names no subsystems; reactions are grouped by the subsystem or pathway that their identifiers have in BiGG, VMH, KEGG or MetaCyc, so a group may be only a fragment of its pathway.

1. Chorismate hydroxymutase (rxn01258_c0), EC 5.4.4.2, 5.4.99.6
   Chorismate => Isochorismate  (cytosol_0)
   Genes: unknown gene

2. S adenosyl L methionine 3 all trans octaprenylbenzene 1 2 diol 2 O methyltransferase (rxn03395_c0), EC 2.1.1.222
   2-Octaprenyl-6-hydroxyphenol + S-Adenosyl-L-methionine => 2-Octaprenyl-6-methoxyphenol + S-Adenosyl-homocysteine + H+  (cytosol_0)
   Genes: unknown gene

3. 1R 6R 6 hydroxy 2 succinylcyclohexa 2 4 diene 1 carboxylate hydrolyase 2 succinylbenzoate forming (rxn02832_c0), EC 4.2.1.113
   SHCHC => H2O + Succinylbenzoate  (cytosol_0)
   Genes: unknown gene

4. O-Succinylbenzoate:CoA ligase (AMP-forming) (rxn02831_c0), EC 6.2.1.26
   ATP + Succinylbenzoate + CoA => Succinylbenzoyl-CoA + PPi + H+ + AMP  (cytosol_0)
   Genes: unknown gene

5. rxn03397_c0, EC 2.1.1.201
   S-Adenosyl-L-methionine + 2-Octaprenyl-6-methoxy-1,4-benzoquinone => H+ + 2-Octaprenyl-3-methyl-6-methoxy-1,4-benzoquinone + S-Adenosyl-homocysteine  (cytosol_0)
   Genes: unknown gene

6. 2 Octaprenyl 3 methyl 6 methoxy 1 4 benzoquinone NADPH2 oxygen oxidoreductase (rxn04139_c0), EC 1.14.13.-
   H+ + NADPH + 2-Octaprenyl-3-methyl-6-methoxy-1,4-benzoquinone + O2 => 2-Octaprenyl-3-methyl-5-hydroxy-6-methoxy-1,4-benzoquinone + NADP + H2O  (cytosol_0)
   Genes: unknown gene

7. 3-demethylubiquinone-9 3-o-methyltransferase (rxn11946_c0), EC 2.1.1.64
   2-Octaprenyl-3-methyl-5-hydroxy-6-methoxy-1,4-benzoquinone + S-Adenosyl-L-methionine => H+ + Ubiquinone-8 + S-Adenosyl-homocysteine  (cytosol_0)
   Genes: unknown gene

8. all trans octaprenyl diphosphate 4 hydroxybenzoate 3 octaprenyltransferase (rxn03893_c0), EC 2.5.1.-, 2.5.1.39
   4-Hydroxybenzoate + Farnesylfarnesylgeraniol => PPi + 3-Octaprenyl-4-hydroxybenzoate + H+  (cytosol_0)
   Genes: unknown gene

9. 3 octaprenyl 4 hydroxybenzoate carboxy lyase (rxn03393_c0), EC 4.1.1.-
   3-Octaprenyl-4-hydroxybenzoate + H+ => CO2 + 2-Octaprenylphenol  (cytosol_0)
   Genes: unknown gene